iSMUL-20150520-smul33 (euba/BacArena): UDP-glucose biosynthesis
Organism: an organism or community that the file does not name
3 reactions and 2 genes.

1. UTP-glucose-1-phosphate uridylyltransferase EC-2.7.7.9 (GLUC1PURIDYLTRANSRXN)
   H+ + α-D-glucose 1-phosphate + UTP -> diphosphate + UDP-α-D-glucose  (cytosol)
   Genes: SMUL_0098

2. phosphomannomutase  phosphoglucomutase [EC-5.4.2.5, EC-5.4.2.2] (PHOSPHOGLUCMUTRXN)
   α-D-glucose 1-phosphate <-> α-D-glucose 6-phosphate  (cytosol)
   Genes: SMUL_2488

3. glucose-6-phosphate 1-epimerase EC-5.1.3.15 (GLUCOSE6PHOSPHATE1EPIMERASERXN)
   α-D-glucose 6-phosphate <-> &beta-D-glucose 6-phosphate  (cytosol)

Genes: SMUL_0098, SMUL_2488